Pathway: Fatty acid metabolism - Paraglaciecola psychrophila
KEGG pathway gps01212
Organism: Paraglaciecola psychrophila (Prokaryotes > Bacteria > other Gammaproteobacteria > Paraglaciecola)
Derived from the reference map by orthology, which does not show that the pathway is active here.
Class: Pathway map

## Fatty acid biosynthesis, elongation (module M00083, complete in this genome)
Step 1: Acetyl-[acyl-carrier protein] + Malonyl-[acyl-carrier protein] => Acetoacetyl-[acp]. Acetyl-[acyl-carrier protein] + Malonyl-[acyl-carrier protein] <=> Acetoacetyl-[acp] + CO2 + Acyl-carrier protein (R04355, EC 2.3.1.179, 2.3.1.41). Catalysed by 3-oxoacyl-[acyl-carrier-protein] synthase I: C427_1386; 3-oxoacyl-[acyl-carrier-protein] synthase II: C427_2808.
Step 2: Acetoacetyl-[acp] => (3R)-3-Hydroxybutanoyl-[acyl-carrier protein]. (3R)-3-Hydroxybutanoyl-[acyl-carrier protein] + NADP+ <=> Acetoacetyl-[acp] + NADPH + H+ (R04533, EC 1.1.1.100). Catalysed by 3-oxoacyl-[acyl-carrier protein] reductase: C427_0610, C427_2806, C427_3684, C427_3961, C427_4623.
Step 3: (3R)-3-Hydroxybutanoyl-[acyl-carrier protein] => But-2-enoyl-[acyl-carrier protein]. (3R)-3-Hydroxybutanoyl-[acyl-carrier protein] <=> But-2-enoyl-[acyl-carrier protein] + H2O (R04428, EC 4.2.1.59). Catalysed by 3-hydroxyacyl-[acyl-carrier protein] dehydratase / trans-2-decenoyl-[acyl-carrier protein] isomerase: C427_2916; 3-hydroxyacyl-[acyl-carrier-protein] dehydratase: fabZ (C427_4092).
Step 4: But-2-enoyl-[acyl-carrier protein] => Butyryl-[acp]. Butyryl-[acp] + NAD+ <=> But-2-enoyl-[acyl-carrier protein] + NADH + H+ (R04429, EC 1.3.1.9). Catalysed by enoyl-[acyl-carrier protein] reductase / trans-2-enoyl-CoA reductase (NAD+): C427_0467.
Step 5: Butyryl-[acp] + Malonyl-[acyl-carrier protein] => 3-Oxohexanoyl-[acp]. Butyryl-[acp] + Malonyl-[acyl-carrier protein] <=> 3-Oxohexanoyl-[acp] + CO2 + Acyl-carrier protein (R04952, EC 2.3.1.179, 2.3.1.41). Catalysed by 3-oxoacyl-[acyl-carrier-protein] synthase I: C427_1386; 3-oxoacyl-[acyl-carrier-protein] synthase II: C427_2808.
Step 6: 3-Oxohexanoyl-[acp] => (3R)-3-Hydroxyhexanoyl-[acyl-carrier protein]. (3R)-3-Hydroxyhexanoyl-[acyl-carrier protein] + NADP+ <=> 3-Oxohexanoyl-[acp] + NADPH + H+ (R04953, EC 1.1.1.100). Catalysed by 3-oxoacyl-[acyl-carrier protein] reductase: C427_0610, C427_2806, C427_3684, C427_3961, C427_4623.
Step 7: (3R)-3-Hydroxyhexanoyl-[acyl-carrier protein] => trans-Hex-2-enoyl-[acp]. (3R)-3-Hydroxyhexanoyl-[acyl-carrier protein] <=> trans-Hex-2-enoyl-[acp] + H2O (R04954, EC 4.2.1.59). Catalysed by 3-hydroxyacyl-[acyl-carrier protein] dehydratase / trans-2-decenoyl-[acyl-carrier protein] isomerase: C427_2916; 3-hydroxyacyl-[acyl-carrier-protein] dehydratase: fabZ.
Step 8: trans-Hex-2-enoyl-[acp] => Hexanoyl-[acp]. Hexanoyl-[acp] + NAD+ <=> trans-Hex-2-enoyl-[acp] + NADH + H+ (R04955, EC 1.3.1.9). Catalysed by enoyl-[acyl-carrier protein] reductase / trans-2-enoyl-CoA reductase (NAD+): C427_0467.
Step 9: Hexanoyl-[acp] + Malonyl-[acyl-carrier protein] => 3-Oxooctanoyl-[acp]. Hexanoyl-[acp] + Malonyl-[acyl-carrier protein] <=> 3-Oxooctanoyl-[acp] + CO2 + Acyl-carrier protein (R04957, EC 2.3.1.179, 2.3.1.41). Catalysed by 3-oxoacyl-[acyl-carrier-protein] synthase I: C427_1386; 3-oxoacyl-[acyl-carrier-protein] synthase II: C427_2808.
Step 10: 3-Oxooctanoyl-[acp] => (3R)-3-Hydroxyoctanoyl-[acyl-carrier protein]. (3R)-3-Hydroxyoctanoyl-[acyl-carrier protein] + NADP+ <=> 3-Oxooctanoyl-[acp] + NADPH + H+ (R04536, EC 1.1.1.100). Catalysed by 3-oxoacyl-[acyl-carrier protein] reductase: C427_0610, C427_2806, C427_3684, C427_3961, C427_4623.
Step 11: (3R)-3-Hydroxyoctanoyl-[acyl-carrier protein] => trans-Oct-2-enoyl-[acp]. (3R)-3-Hydroxyoctanoyl-[acyl-carrier protein] <=> trans-Oct-2-enoyl-[acp] + H2O (R04537, EC 4.2.1.59). Catalysed by 3-hydroxyacyl-[acyl-carrier protein] dehydratase / trans-2-decenoyl-[acyl-carrier protein] isomerase: C427_2916; 3-hydroxyacyl-[acyl-carrier-protein] dehydratase: fabZ.
Step 12: trans-Oct-2-enoyl-[acp] => Octanoyl-[acp]. Octanoyl-[acp] + NAD+ <=> trans-Oct-2-enoyl-[acp] + NADH + H+ (R04958, EC 1.3.1.9). Catalysed by enoyl-[acyl-carrier protein] reductase / trans-2-enoyl-CoA reductase (NAD+): C427_0467.
Step 13: Octanoyl-[acp] + Malonyl-[acyl-carrier protein] => 3-Oxodecanoyl-[acp]. Octanoyl-[acp] + Malonyl-[acyl-carrier protein] <=> 3-Oxodecanoyl-[acp] + CO2 + Acyl-carrier protein (R04960, EC 2.3.1.179, 2.3.1.41). Catalysed by 3-oxoacyl-[acyl-carrier-protein] synthase I: C427_1386; 3-oxoacyl-[acyl-carrier-protein] synthase II: C427_2808.
Step 14: 3-Oxodecanoyl-[acp] => (3R)-3-Hydroxydecanoyl-[acyl-carrier protein]. (3R)-3-Hydroxydecanoyl-[acyl-carrier protein] + NADP+ <=> 3-Oxodecanoyl-[acp] + NADPH (R04534, EC 1.1.1.100). Catalysed by 3-oxoacyl-[acyl-carrier protein] reductase: C427_0610, C427_2806, C427_3684, C427_3961, C427_4623.
Step 15: (3R)-3-Hydroxydecanoyl-[acyl-carrier protein] => trans-Dec-2-enoyl-[acp]. (3R)-3-Hydroxydecanoyl-[acyl-carrier protein] <=> trans-Dec-2-enoyl-[acp] + H2O (R04535, EC 4.2.1.59). Catalysed by 3-hydroxyacyl-[acyl-carrier protein] dehydratase / trans-2-decenoyl-[acyl-carrier protein] isomerase: C427_2916; 3-hydroxyacyl-[acyl-carrier-protein] dehydratase: fabZ.
Step 16: trans-Dec-2-enoyl-[acp] => Decanoyl-[acp]. Decanoyl-[acp] + NAD+ <=> trans-Dec-2-enoyl-[acp] + NADH + H+ (R04961, EC 1.3.1.9). Catalysed by enoyl-[acyl-carrier protein] reductase / trans-2-enoyl-CoA reductase (NAD+): C427_0467.
Step 17: Decanoyl-[acp] + Malonyl-[acyl-carrier protein] => 3-Oxododecanoyl-[acp]. Decanoyl-[acp] + Malonyl-[acyl-carrier protein] <=> 3-Oxododecanoyl-[acp] + CO2 + Acyl-carrier protein (R04963, EC 2.3.1.179, 2.3.1.41). Catalysed by 3-oxoacyl-[acyl-carrier-protein] synthase I: C427_1386; 3-oxoacyl-[acyl-carrier-protein] synthase II: C427_2808.
Step 18: 3-Oxododecanoyl-[acp] => (3R)-3-Hydroxydodecanoyl-[acyl-carrier protein]. (3R)-3-Hydroxydodecanoyl-[acyl-carrier protein] + NADP+ <=> 3-Oxododecanoyl-[acp] + NADPH + H+ (R04964, EC 1.1.1.100). Catalysed by 3-oxoacyl-[acyl-carrier protein] reductase: C427_0610, C427_2806, C427_3684, C427_3961, C427_4623.
Step 19: (3R)-3-Hydroxydodecanoyl-[acyl-carrier protein] => trans-Dodec-2-enoyl-[acp]. (3R)-3-Hydroxydodecanoyl-[acyl-carrier protein] <=> trans-Dodec-2-enoyl-[acp] + H2O (R04965, EC 4.2.1.59). Catalysed by 3-hydroxyacyl-[acyl-carrier protein] dehydratase / trans-2-decenoyl-[acyl-carrier protein] isomerase: C427_2916; 3-hydroxyacyl-[acyl-carrier-protein] dehydratase: fabZ.
Step 20: trans-Dodec-2-enoyl-[acp] => Dodecanoyl-[acyl-carrier protein]. Dodecanoyl-[acyl-carrier protein] + NAD+ <=> trans-Dodec-2-enoyl-[acp] + NADH + H+ (R04724, EC 1.3.1.9). Catalysed by enoyl-[acyl-carrier protein] reductase / trans-2-enoyl-CoA reductase (NAD+): C427_0467.
Step 21: Dodecanoyl-[acyl-carrier protein] + Malonyl-[acyl-carrier protein] => 3-Oxotetradecanoyl-[acp]. Dodecanoyl-[acyl-carrier protein] + Malonyl-[acyl-carrier protein] <=> 3-Oxotetradecanoyl-[acp] + CO2 + Acyl-carrier protein (R04726, EC 2.3.1.179, 2.3.1.41). Catalysed by 3-oxoacyl-[acyl-carrier-protein] synthase I: C427_1386; 3-oxoacyl-[acyl-carrier-protein] synthase II: C427_2808.
Step 22: 3-Oxotetradecanoyl-[acp] => (3R)-3-Hydroxytetradecanoyl-[acyl-carrier protein]. (3R)-3-Hydroxytetradecanoyl-[acyl-carrier protein] + NADP+ <=> 3-Oxotetradecanoyl-[acp] + NADPH + H+ (R04566, EC 1.1.1.100). Catalysed by 3-oxoacyl-[acyl-carrier protein] reductase: C427_0610, C427_2806, C427_3684, C427_3961, C427_4623.
Step 23: (3R)-3-Hydroxytetradecanoyl-[acyl-carrier protein] => trans-Tetradec-2-enoyl-[acp]. (3R)-3-Hydroxytetradecanoyl-[acyl-carrier protein] <=> trans-Tetradec-2-enoyl-[acp] + H2O (R04568, EC 4.2.1.59). Catalysed by 3-hydroxyacyl-[acyl-carrier protein] dehydratase / trans-2-decenoyl-[acyl-carrier protein] isomerase: C427_2916; 3-hydroxyacyl-[acyl-carrier-protein] dehydratase: fabZ.
Step 24: trans-Tetradec-2-enoyl-[acp] => Tetradecanoyl-[acp]. Tetradecanoyl-[acp] + NAD+ <=> trans-Tetradec-2-enoyl-[acp] + NADH + H+ (R04966, EC 1.3.1.9). Catalysed by enoyl-[acyl-carrier protein] reductase / trans-2-enoyl-CoA reductase (NAD+): C427_0467.
Step 25: Tetradecanoyl-[acp] + Malonyl-[acyl-carrier protein] => 3-Oxohexadecanoyl-[acp]. Tetradecanoyl-[acp] + Malonyl-[acyl-carrier protein] <=> 3-Oxohexadecanoyl-[acp] + CO2 + Acyl-carrier protein (R04968, EC 2.3.1.179, 2.3.1.41). Catalysed by 3-oxoacyl-[acyl-carrier-protein] synthase I: C427_1386; 3-oxoacyl-[acyl-carrier-protein] synthase II: C427_2808.
Step 26: 3-Oxohexadecanoyl-[acp] => (3R)-3-Hydroxypalmitoyl-[acyl-carrier protein]. (3R)-3-Hydroxypalmitoyl-[acyl-carrier protein] + NADP+ <=> 3-Oxohexadecanoyl-[acp] + NADPH + H+ (R04543, EC 1.1.1.100). Catalysed by 3-oxoacyl-[acyl-carrier protein] reductase: C427_0610, C427_2806, C427_3684, C427_3961, C427_4623.
Step 27: (3R)-3-Hydroxypalmitoyl-[acyl-carrier protein] => trans-Hexadec-2-enoyl-[acp]. (3R)-3-Hydroxypalmitoyl-[acyl-carrier protein] <=> trans-Hexadec-2-enoyl-[acp] + H2O (R04544, EC 4.2.1.59). Catalysed by 3-hydroxyacyl-[acyl-carrier protein] dehydratase / trans-2-decenoyl-[acyl-carrier protein] isomerase: C427_2916; 3-hydroxyacyl-[acyl-carrier-protein] dehydratase: fabZ.
Step 28: trans-Hexadec-2-enoyl-[acp] => Hexadecanoyl-[acp]. Hexadecanoyl-[acp] + NAD+ <=> trans-Hexadec-2-enoyl-[acp] + NADH + H+ (R04969, EC 1.3.1.9). Catalysed by enoyl-[acyl-carrier protein] reductase / trans-2-enoyl-CoA reductase (NAD+): C427_0467.

## beta-Oxidation (module M00087, complete in this genome)
Step 1: Palmitoyl-CoA => trans-Hexadec-2-enoyl-CoA. Palmitoyl-CoA + FAD <=> trans-Hexadec-2-enoyl-CoA + FADH2 (R01279, EC 1.3.8.7, 1.3.99.-). Catalysed by acyl-CoA dehydrogenase: C427_0823, C427_1313, C427_2998, C427_3929; acyl-CoA dehydrogenase: C427_2504, C427_3960.
Step 2: trans-Hexadec-2-enoyl-CoA <=> (S)-3-Hydroxyhexadecanoyl-CoA. (S)-3-Hydroxyhexadecanoyl-CoA <=> trans-Hexadec-2-enoyl-CoA + H2O (R04738, EC 4.2.1.17). Catalysed by 3-hydroxyacyl-CoA dehydrogenase / enoyl-CoA hydratase / 3-hydroxybutyryl-CoA epimerase: fadJ (C427_1899); 3-hydroxyacyl-CoA dehydrogenase / enoyl-CoA hydratase / 3-hydroxybutyryl-CoA epimerase / enoyl-CoA isomerase: fadB (C427_5358).
Step 3: (S)-3-Hydroxyhexadecanoyl-CoA <=> 3-Oxopalmitoyl-CoA. (S)-3-Hydroxyhexadecanoyl-CoA + NAD+ <=> 3-Oxopalmitoyl-CoA + NADH + H+ (R04737, EC 1.1.1.35). Catalysed by 3-hydroxyacyl-CoA dehydrogenase / enoyl-CoA hydratase / 3-hydroxybutyryl-CoA epimerase: fadJ; 3-hydroxyacyl-CoA dehydrogenase / enoyl-CoA hydratase / 3-hydroxybutyryl-CoA epimerase / enoyl-CoA isomerase: fadB; 3-hydroxyacyl-CoA dehydrogenase: fadN (C427_0297), C427_1827.
Step 4: 3-Oxopalmitoyl-CoA <=> Tetradecanoyl-CoA + Acetyl-CoA. Tetradecanoyl-CoA + Acetyl-CoA <=> CoA + 3-Oxopalmitoyl-CoA (R03991, EC 2.3.1.16). Catalysed by acetyl-CoA acyltransferase: C427_1828, fadI (C427_1898), C427_5359.
Step 5: Tetradecanoyl-CoA => trans-Tetradec-2-enoyl-CoA. Tetradecanoyl-CoA + FAD <=> trans-Tetradec-2-enoyl-CoA + FADH2 (R03990, EC 1.3.8.7, 1.3.99.-). Catalysed by acyl-CoA dehydrogenase: C427_0823, C427_1313, C427_2998, C427_3929; acyl-CoA dehydrogenase: C427_2504, C427_3960.
Step 6: trans-Tetradec-2-enoyl-CoA <=> (S)-3-Hydroxytetradecanoyl-CoA. (S)-3-Hydroxytetradecanoyl-CoA <=> trans-Tetradec-2-enoyl-CoA + H2O (R04740, EC 4.2.1.17). Catalysed by 3-hydroxyacyl-CoA dehydrogenase / enoyl-CoA hydratase / 3-hydroxybutyryl-CoA epimerase: fadJ; 3-hydroxyacyl-CoA dehydrogenase / enoyl-CoA hydratase / 3-hydroxybutyryl-CoA epimerase / enoyl-CoA isomerase: fadB.
Step 7: (S)-3-Hydroxytetradecanoyl-CoA <=> 3-Oxotetradecanoyl-CoA. (S)-3-Hydroxytetradecanoyl-CoA + NAD+ <=> 3-Oxotetradecanoyl-CoA + NADH (R04739, EC 1.1.1.35). Catalysed by 3-hydroxyacyl-CoA dehydrogenase / enoyl-CoA hydratase / 3-hydroxybutyryl-CoA epimerase: fadJ; 3-hydroxyacyl-CoA dehydrogenase / enoyl-CoA hydratase / 3-hydroxybutyryl-CoA epimerase / enoyl-CoA isomerase: fadB; 3-hydroxyacyl-CoA dehydrogenase: fadN, C427_1827.
Step 8: 3-Oxotetradecanoyl-CoA <=> Lauroyl-CoA + Acetyl-CoA. Lauroyl-CoA + Acetyl-CoA <=> CoA + 3-Oxotetradecanoyl-CoA (R03858, EC 2.3.1.16). Catalysed by acetyl-CoA acyltransferase: C427_1828, fadI, C427_5359.
Step 9: Lauroyl-CoA => 2-trans-Dodecenoyl-CoA. Lauroyl-CoA + FAD <=> 2-trans-Dodecenoyl-CoA + FADH2 (R03857, EC 1.3.8.7, 1.3.99.-). Catalysed by acyl-CoA dehydrogenase: C427_0823, C427_1313, C427_2998, C427_3929; acyl-CoA dehydrogenase: C427_2504, C427_3960.
Step 10: 2-trans-Dodecenoyl-CoA <=> (S)-3-Hydroxydodecanoyl-CoA. (S)-3-Hydroxydodecanoyl-CoA <=> 2-trans-Dodecenoyl-CoA + H2O (R04170, EC 4.2.1.17). Catalysed by 3-hydroxyacyl-CoA dehydrogenase / enoyl-CoA hydratase / 3-hydroxybutyryl-CoA epimerase: fadJ; 3-hydroxyacyl-CoA dehydrogenase / enoyl-CoA hydratase / 3-hydroxybutyryl-CoA epimerase / enoyl-CoA isomerase: fadB.
Step 11: (S)-3-Hydroxydodecanoyl-CoA <=> 3-Oxododecanoyl-CoA. (S)-3-Hydroxydodecanoyl-CoA + NAD+ <=> 3-Oxododecanoyl-CoA + NADH + H+ (R04741, EC 1.1.1.35). Catalysed by 3-hydroxyacyl-CoA dehydrogenase / enoyl-CoA hydratase / 3-hydroxybutyryl-CoA epimerase: fadJ; 3-hydroxyacyl-CoA dehydrogenase / enoyl-CoA hydratase / 3-hydroxybutyryl-CoA epimerase / enoyl-CoA isomerase: fadB; 3-hydroxyacyl-CoA dehydrogenase: fadN, C427_1827.
Step 12: 3-Oxododecanoyl-CoA <=> Decanoyl-CoA + Acetyl-CoA. Decanoyl-CoA + Acetyl-CoA <=> CoA + 3-Oxododecanoyl-CoA (R04742, EC 2.3.1.16). Catalysed by acetyl-CoA acyltransferase: C427_1828, fadI, C427_5359.
Step 13: Decanoyl-CoA => trans-Dec-2-enoyl-CoA. Decanoyl-CoA + FAD <=> trans-Dec-2-enoyl-CoA + FADH2 (R04754, EC 1.3.8.7, 1.3.99.-). Catalysed by acyl-CoA dehydrogenase: C427_0823, C427_1313, C427_2998, C427_3929; acyl-CoA dehydrogenase: C427_2504, C427_3960.
Step 14: trans-Dec-2-enoyl-CoA <=> (S)-Hydroxydecanoyl-CoA. (S)-Hydroxydecanoyl-CoA <=> trans-Dec-2-enoyl-CoA + H2O (R04744, EC 4.2.1.17). Catalysed by 3-hydroxyacyl-CoA dehydrogenase / enoyl-CoA hydratase / 3-hydroxybutyryl-CoA epimerase: fadJ; 3-hydroxyacyl-CoA dehydrogenase / enoyl-CoA hydratase / 3-hydroxybutyryl-CoA epimerase / enoyl-CoA isomerase: fadB.
Step 15: (S)-Hydroxydecanoyl-CoA <=> 3-Oxodecanoyl-CoA. (S)-Hydroxydecanoyl-CoA + NAD+ <=> 3-Oxodecanoyl-CoA + NADH + H+ (R04743, EC 1.1.1.35). Catalysed by 3-hydroxyacyl-CoA dehydrogenase: fadN, C427_1827.
Step 16: 3-Oxodecanoyl-CoA <=> Octanoyl-CoA + Acetyl-CoA. Octanoyl-CoA + Acetyl-CoA <=> CoA + 3-Oxodecanoyl-CoA (R03778, EC 2.3.1.16). Catalysed by acetyl-CoA acyltransferase: C427_1828, fadI, C427_5359.
Step 17: Octanoyl-CoA => trans-Oct-2-enoyl-CoA. Octanoyl-CoA + FAD <=> trans-Oct-2-enoyl-CoA + FADH2 (R03777, EC 1.3.8.7, 1.3.99.-). Catalysed by acyl-CoA dehydrogenase: C427_0823, C427_1313, C427_2998, C427_3929; acyl-CoA dehydrogenase: C427_2504, C427_3960.
Step 18: trans-Oct-2-enoyl-CoA <=> (S)-3-Hydroxyoctanoyl-CoA. (S)-3-Hydroxyoctanoyl-CoA <=> trans-Oct-2-enoyl-CoA + H2O (R04746, EC 4.2.1.17). Catalysed by 3-hydroxyacyl-CoA dehydrogenase / enoyl-CoA hydratase / 3-hydroxybutyryl-CoA epimerase: fadJ; 3-hydroxyacyl-CoA dehydrogenase / enoyl-CoA hydratase / 3-hydroxybutyryl-CoA epimerase / enoyl-CoA isomerase: fadB.
Step 19: (S)-3-Hydroxyoctanoyl-CoA <=> 3-Oxooctanoyl-CoA. (S)-3-Hydroxyoctanoyl-CoA + NAD+ <=> 3-Oxooctanoyl-CoA + NADH + H+ (R04745, EC 1.1.1.35). Catalysed by 3-hydroxyacyl-CoA dehydrogenase / enoyl-CoA hydratase / 3-hydroxybutyryl-CoA epimerase: fadJ; 3-hydroxyacyl-CoA dehydrogenase / enoyl-CoA hydratase / 3-hydroxybutyryl-CoA epimerase / enoyl-CoA isomerase: fadB; 3-hydroxyacyl-CoA dehydrogenase: fadN, C427_1827.
Step 20: 3-Oxooctanoyl-CoA <=> Hexanoyl-CoA + Acetyl-CoA. Hexanoyl-CoA + Acetyl-CoA <=> CoA + 3-Oxooctanoyl-CoA (R04747, EC 2.3.1.16). Catalysed by acetyl-CoA acyltransferase: C427_1828, fadI, C427_5359.
Step 21: Hexanoyl-CoA => trans-Hex-2-enoyl-CoA. Hexanoyl-CoA + FAD <=> trans-Hex-2-enoyl-CoA + FADH2 (R04751, EC 1.3.8.7, 1.3.99.-). Catalysed by acyl-CoA dehydrogenase: C427_0823, C427_1313, C427_2998, C427_3929; acyl-CoA dehydrogenase: C427_2504, C427_3960.
Step 22: trans-Hex-2-enoyl-CoA <=> (S)-Hydroxyhexanoyl-CoA. (S)-Hydroxyhexanoyl-CoA <=> trans-Hex-2-enoyl-CoA + H2O (R04749, EC 4.2.1.17). Catalysed by 3-hydroxyacyl-CoA dehydrogenase / enoyl-CoA hydratase / 3-hydroxybutyryl-CoA epimerase: fadJ; 3-hydroxyacyl-CoA dehydrogenase / enoyl-CoA hydratase / 3-hydroxybutyryl-CoA epimerase / enoyl-CoA isomerase: fadB.
Step 23: (S)-Hydroxyhexanoyl-CoA <=> 3-Oxohexanoyl-CoA. (S)-Hydroxyhexanoyl-CoA + NAD+ <=> 3-Oxohexanoyl-CoA + NADH + H+ (R04748, EC 1.1.1.35). Catalysed by 3-hydroxyacyl-CoA dehydrogenase / enoyl-CoA hydratase / 3-hydroxybutyryl-CoA epimerase: fadJ; 3-hydroxyacyl-CoA dehydrogenase / enoyl-CoA hydratase / 3-hydroxybutyryl-CoA epimerase / enoyl-CoA isomerase: fadB; 3-hydroxyacyl-CoA dehydrogenase: fadN, C427_1827.
Step 24: 3-Oxohexanoyl-CoA <=> Butanoyl-CoA + Acetyl-CoA. Acetyl-CoA + Butanoyl-CoA <=> CoA + 3-Oxohexanoyl-CoA (R01177, EC 2.3.1.16, 2.3.1.9). Catalysed by acetyl-CoA C-acetyltransferase: C427_1828, C427_4025; acetyl-CoA acyltransferase: C427_1828, fadI, C427_5359.
Step 25: Butanoyl-CoA <=> Crotonoyl-CoA. Butanoyl-CoA + FAD <=> FADH2 + Crotonoyl-CoA (R01175, EC 1.3.8.7, 1.3.99.-). Catalysed by acyl-CoA dehydrogenase: C427_0823, C427_1313, C427_2998, C427_3929; acyl-CoA dehydrogenase: C427_2504, C427_3960.
Step 26: Crotonoyl-CoA <=> (S)-3-Hydroxybutanoyl-CoA. (S)-3-Hydroxybutanoyl-CoA <=> Crotonoyl-CoA + H2O (R03026, EC 4.2.1.17). Catalysed by 3-hydroxyacyl-CoA dehydrogenase / enoyl-CoA hydratase / 3-hydroxybutyryl-CoA epimerase: fadJ; 3-hydroxyacyl-CoA dehydrogenase / enoyl-CoA hydratase / 3-hydroxybutyryl-CoA epimerase / enoyl-CoA isomerase: fadB.
Step 27: (S)-3-Hydroxybutanoyl-CoA <=> Acetoacetyl-CoA. (S)-3-Hydroxybutanoyl-CoA + NAD+ <=> Acetoacetyl-CoA + NADH + H+ (R01975, EC 1.1.1.35). Catalysed by 3-hydroxyacyl-CoA dehydrogenase / enoyl-CoA hydratase / 3-hydroxybutyryl-CoA epimerase: fadJ; 3-hydroxyacyl-CoA dehydrogenase / enoyl-CoA hydratase / 3-hydroxybutyryl-CoA epimerase / enoyl-CoA isomerase: fadB; 3-hydroxyacyl-CoA dehydrogenase: fadN, C427_1827.
Step 28: Acetoacetyl-CoA <=> Acetyl-CoA. 2 Acetyl-CoA <=> CoA + Acetoacetyl-CoA (R00238, EC 2.3.1.16, 2.3.1.9). Catalysed by acetyl-CoA C-acetyltransferase: C427_1828, C427_4025; acetyl-CoA acyltransferase: C427_1828, fadI, C427_5359.

## Fatty acid biosynthesis, initiation (module M00082, complete in this genome)
Step 1: Acetyl-CoA => Malonyl-CoA. ATP + Acetyl-CoA + HCO3- <=> ADP + Orthophosphate + Malonyl-CoA (R00742, EC 6.4.1.2). Catalysed by acetyl-CoA carboxylase, biotin carboxylase subunit: C427_0153; acetyl-CoA carboxylase carboxyl transferase subunit alpha: C427_4087; acetyl-CoA carboxylase carboxyl transferase subunit beta: C427_3335; acetyl-CoA carboxylase biotin carboxyl carrier protein: accB (C427_0152).
Step 2: Malonyl-CoA => Malonyl-[acyl-carrier protein]. Malonyl-CoA + Acyl-carrier protein <=> CoA + Malonyl-[acyl-carrier protein] (R01626, EC 2.3.1.39). Catalysed by [acyl-carrier-protein] S-malonyltransferase: C427_2805.
Step 3: From the substrate of step 1: Acetyl-CoA => Acetyl-[acyl-carrier protein]. Reaction R01624. No gene is listed for this step.
Step 4: Acetyl-[acyl-carrier protein] + Malonyl-[acyl-carrier protein] => Acetoacetyl-[acp]. Reaction R04355 (C427_1386, C427_2808), as in step 1 of module M00083.
* Alternative to steps 3-4: Acetyl-CoA + Malonyl-[acyl-carrier protein] => Acetoacetyl-[acp]. Acetyl-CoA + Malonyl-[acyl-carrier protein] <=> Acetoacetyl-[acp] + CoA + CO2 (R10707, EC 2.3.1.180). Catalysed by 3-oxoacyl-[acyl-carrier-protein] synthase III: C427_2804; acetoacetyl-[acyl-carrier protein] synthase: C427_4386.

## Further reactions
* Hexadecanoic acid => Palmitoyl-CoA. ATP + Hexadecanoic acid + CoA <=> AMP + Palmitoyl-CoA + Diphosphate (R01280, EC 6.2.1.3). Catalysed by long-chain-fatty-acid---CoA ligase: C427_2700, C427_2742, C427_3142, C427_4519.
* Hexadecanoyl-[acp] => 3-Oxostearoyl-[acp]. Hexadecanoyl-[acp] + Malonyl-[acyl-carrier protein] <=> 3-Oxostearoyl-[acp] + Acyl-carrier protein + CO2 (R07762, EC 2.3.1.179, 2.3.1.41). Catalysed by 3-oxoacyl-[acyl-carrier-protein] synthase I: C427_1386; 3-oxoacyl-[acyl-carrier-protein] synthase II: C427_2808.
* 3-Oxostearoyl-[acp] => (3R)-3-Hydroxyoctadecanoyl-[acyl-carrier protein]. 3-Oxostearoyl-[acp] + NADPH + H+ <=> (3R)-3-Hydroxyoctadecanoyl-[acyl-carrier protein] + NADP+ (R07763, EC 1.1.1.100). Catalysed by 3-oxoacyl-[acyl-carrier protein] reductase: C427_0610, C427_2806, C427_3684, C427_3961, C427_4623.
* (3R)-3-Hydroxyoctadecanoyl-[acyl-carrier protein] => (2E)-Octadecenoyl-[acp]. (3R)-3-Hydroxyoctadecanoyl-[acyl-carrier protein] <=> (2E)-Octadecenoyl-[acp] + H2O (R07764, EC 2.3.1.-, 4.2.1.-). Catalysed by 3-hydroxyacyl-[acyl-carrier-protein] dehydratase: fabZ.
* Links Stearoyl-CoA and Oleoyl-CoA. Stearoyl-CoA + 2 Ferrocytochrome b5 + Oxygen + 2 H+ <=> Oleoyl-CoA + 2 Ferricytochrome b5 + 2 H2O (R02222, EC 1.14.19.1). Catalysed by stearoyl-CoA desaturase (Delta-9 desaturase): C427_5203.
* Links Stearoyl-CoA and Oleoyl-CoA. Stearoyl-CoA + NADPH + H+ + Oxygen <=> Oleoyl-CoA + NADP+ + 2 H2O (R12048, EC 1.14.19.-). Catalysed by NADPH-dependent stearoyl-CoA 9-desaturase: C427_2135; stearoyl-CoA 9-desaturase NADPH oxidoreductase: C427_2136.

## Modules complete in this genome
* beta-Oxidation, acyl-CoA synthesis (M00086)
* Fatty acid biosynthesis, initiation (M00082)
* Fatty acid biosynthesis, elongation (M00083)
* beta-Oxidation (M00087)

## Related pathways
* Citrate cycle (TCA cycle)
